One subsystem of 450746.0 (lanl/friendlyNets), a genome-scale metabolic model of Coprobacillus sp. 8_1_38FAA: 6 reactions and 6 genes.
The model file names no subsystems; reactions are grouped by the subsystem or pathway that their identifiers have in BiGG, VMH, KEGG or MetaCyc, so a group may be only a fragment of its pathway.

- Toxopyrimidine + ATP -> 4-Amino-5-phosphomethyl-2-methylpyrimidine + ADP + H+ in the cytosol. ATP:4-amino-5-hydroxymethyl-2-methylpyrimidine 5-phosphotransferase (EC 2.7.1.49), encoded by WP_233541809.1.
- ATP + H+ + 4-Amino-5-phosphomethyl-2-methylpyrimidine -> 4-Amino-2-methyl-5-diphosphomethylpyrimidine + ADP in the cytosol. ATP:4-amino-2-methyl-5-phosphomethylpyrimidine phosphotransferase (EC 2.7.4.7), encoded by WP_233541809.1.
- S-Adenosyl-L-methionine + AIR <-> CO + Formate + L-Methionine + H+ + 4-Amino-5-phosphomethyl-2-methylpyrimidine + 5'-Deoxyadenosine in the cytosol. thiC (gene name) (EC 4.1.99.17), encoded by WP_118430915.1.
- Thiamin + ATP -> TPP + AMP + H+ in the cytosol. ATP:thiamine diphosphotransferase (EC 2.7.6.2), encoded by WP_118433012.1.
- Pyruvate + H+ + Glyceraldehyde3-phosphate -> CO2 + 1-deoxy-D-xylulose5-phosphate in the cytosol. 1-Deoxy-D-xylulose-5-phosphate pyruvate-lyase (carboxylating) (EC 2.2.1.7), encoded by WP_118430993.1 or WP_118434141.1.
- 4-Methyl-5--2-hydroxyethyl-thiazole + ATP -> 4-Methyl-5--2-phosphoethyl-thiazole + ADP + H+ in the cytosol. ATP:4-methyl-5-(2-hydroxyethyl)-thiazole 2-phosphotransferase (EC 2.7.1.50), encoded by WP_118431270.1.

Subsystem: Thiamine metabolism